One subsystem of Path2Models BMID000000140338, a genome-scale metabolic model of Flexistipes sinusarabici (strain DSM 4947 / MAS 10): 6 reactions and 9 genes.
The model assigns no subsystems; reactions are grouped by the KEGG pathway of their KEGG reaction, so a group may be only a fragment of its pathway. Arrows are two-way because the pipeline did not curate directions.

- H(+) + ADP + phosphate + UDP-N-acetylmuramoyl-L-alanyl-D-glutamate(4-) <-> UDP-N-acetylmuramoyl-L-alaninate(3-) + ATP + D-glutamate in the intracellular. UDP-N-acetylmuramoyl-L-alanine:D-glutamate ligase(ADP-forming) (EC 6.3.2.9), encoded by Flexsi_1681.
- L-glutamate <-> D-glutamate in the intracellular. glutamate racemase (EC 5.1.1.3), encoded by Flexsi_1122.
- H(+) + UDP-N-acetylmuramoyl-L-alaninate(3-) + ADP + phosphate <-> ATP + L-alanine zwitterion + UDP-N-acetyl-alpha-D-muramate in the intracellular. UDP-N-acetylmuramate:L-alanine ligase (ADP-forming) (EC 6.3.2.8), encoded by Flexsi_1678.
- H2O + L-glutamine zwitterion <-> NH4(+) + L-glutamate in the intracellular. L-Glutamine amidohydrolase (EC 1.4.1.13, 1.4.7.1, 3.5.1.2, 3.5.1.38, 4.3.3.6, 6.3.5.4, 6.3.5.5), encoded by Flexsi_0713 or Flexsi_0763.
- H2O + NAD(+) + L-glutamate <-> H(+) + NADH(2-) + NH4(+) + 2-oxoglutarate in the intracellular. L-glutamate:NAD+ oxidoreductase (deaminating) (EC 1.4.1.2, 1.4.1.3, 1.4.1.4), encoded by Flexsi_1557 or Flexsi_1316 or Flexsi_2200 or Flexsi_2202.
- H2O + NADP(+) + L-glutamate <-> H(+) + NH4(+) + 2-oxoglutarate + NADPH in the intracellular. L-Glutamate:NADP+ oxidoreductase (deaminating) (EC 1.4.1.13, 1.4.1.2, 1.4.1.3, 1.4.1.4), encoded by Flexsi_1316 or Flexsi_1557 or Flexsi_2200 or Flexsi_2202.

Genes: Flexsi_1557, Flexsi_1316, Flexsi_2200, Flexsi_2202, Flexsi_1678, Flexsi_1681, Flexsi_1122, Flexsi_0713, Flexsi_0763

Subsystem: D-Glutamine and D-glutamate metabolism